Fatty acid biosynthesis in an organism or community that the file does not name
Subsystem of ModelinRefCondition_25dhpp (SystemsBioinformatics/cbmpy), a genome-scale metabolic model of an organism or community that the file does not name. It holds 30 reactions.
The model file names no subsystems; reactions are grouped by the subsystem or pathway that their identifiers have in BiGG, VMH, KEGG or MetaCyc, so a group may be only a fragment of its pathway.

1. stearoyl-CoA desaturase (delta-9 desaturase) (DES_9)
   2 H+ + O2 + Octadecanoyl-ACP (n-C18_0ACP) + 2 Reduced ferredoxin -> 2 H2O + cis-octadec-9-enoyl-[acyl-carrier protein] (n-C18_1) + 2 Oxidized ferredoxin  (cytosol)

2. glycerol-3-phosphate acyltransferase (C18_1) (G3PAT181_9)
   cis-octadec-9-enoyl-[acyl-carrier protein] (n-C18_1) + Glycerol 3-phosphate -> acyl carrier protein + 1-octadec-9-enoyl-sn-glycerol 3-phosphate  (cytosol)

3. 1-octadec-enoyl-sn-glycerol 3-phosphate O-acyltransferase (n-C18_1) (AGPAT181_9)
   1-octadec-9-enoyl-sn-glycerol 3-phosphate + cis-octadec-9-enoyl-[acyl-carrier protein] (n-C18_1) -> acyl carrier protein + 1,2-dioctadec-9-enoyl-sn-glycerol 3-phosphate  (cytosol)

4. CDP-diacylglycerol synthetase (n-C18_1) (DASYN181_9)
   H+ + 1,2-dioctadec-9-enoyl-sn-glycerol 3-phosphate + CTP -> Diphosphate + CDP-1,2-dioctadec-9-enoylglycerol  (cytosol)

5. Phosphatidylglycerol synthase (n-C18_1) (PGSA181_9)
   CDP-1,2-dioctadec-9-enoylglycerol + Glycerol 3-phosphate -> H+ + CMP + Phosphatidylglycerophosphate (dioctadec-9-enoyl, n-C18_1)  (cytosol)

6. phosphatidylglycerol phosphate phosphatase (n-C18_1) (PGPP181_9)
   H2O + Phosphatidylglycerophosphate (dioctadec-9-enoyl, n-C18_1) -> Phosphate + Phosphatidylglycerol (dioctadec-9-enoyl, n-C18_1)  (cytosol)

7. stearoyl-CoA desaturase (delta-12 desaturase) (DES_12)
   2 H+ + O2 + cis-octadec-9-enoyl-[acyl-carrier protein] (n-C18_1) + 2 Reduced ferredoxin -> 2 H2O + linoleoyl-ACP (n-C18_2ACP) + 2 Oxidized ferredoxin  (cytosol)

8. stearoyl-CoA desaturase (delta-6 desaturase) (DES_6B)
   2 H+ + O2 + linoleoyl-ACP (n-C18_2ACP) + 2 Reduced ferredoxin -> 2 H2O + G-linolenoilACP + 2 Oxidized ferredoxin  (cytosol)

9. 1-octadec-enoyl-sn-glycerol 3-phosphate O-acyltransferase (n-C18_3) (AGPAT183_6_9_12)
   1-octadec-6-9-12trienoyl-sn-glycerol 3-phosphate + G-linolenoilACP -> acyl carrier protein + 1,2-dioctadec-6-9-12-trienoyl-sn-glycerol 3-phosphate  (cytosol)

10. CDP-diacylglycerol synthetase (n-C18_3) (DASYN183_6_9_12)
   H+ + 1,2-dioctadec-6-9-12-trienoyl-sn-glycerol 3-phosphate + CTP -> Diphosphate + CDP-1,2-dioctadec-6-9-12-trienoylglycerol  (cytosol)

11. Phosphatidylglycerol synthase (n-C18_3) (PGSA183_6_9_12)
   CDP-1,2-dioctadec-6-9-12-trienoylglycerol + Glycerol 3-phosphate -> H+ + CMP + Phosphatidylglycerophosphate (dioctadec-6-9-12-trienoyl, n-C18_3)  (cytosol)

12. phosphatidylglycerol phosphate phosphatase (n-C18_3) (PGPP183_6_9_12)
   H2O + Phosphatidylglycerophosphate (dioctadec-6-9-12-trienoyl, n-C18_3) -> Phosphate + Phosphatidylglycerol (dioctadec-6-9-12-trienoyl, n-C18_3)  (cytosol)

13. glycerol-3-phosphate acyltransferase (C18_4) (G3PAT184_6_9_12_15)
   G-linolenoilACP + Glycerol 3-phosphate -> acyl carrier protein + 1-octadec-6-9-12trienoyl-sn-glycerol 3-phosphate  (cytosol)

14. 1-octadec-enoyl-sn-glycerol 3-phosphate O-acyltransferase (n-C18_2) (AGPAT182_9_12)
   1-octadec-9-12-dienoyl-sn-glycerol 3-phosphate + linoleoyl-ACP (n-C18_2ACP) -> acyl carrier protein + 1,2-dioctadec-9-12-dienoyl-sn-glycerol 3-phosphate  (cytosol)

15. CDP-diacylglycerol synthetase (n-C18_2) (DASYN182_9_12)
   H+ + 1,2-dioctadec-9-12-dienoyl-sn-glycerol 3-phosphate + CTP -> Diphosphate + CDP-1,2-dioctadec-9-12-dienoylglycerol  (cytosol)

16. Phosphatidylglycerol synthase (n-C18_2) (PGSA182_9_12)
   CDP-1,2-dioctadec-9-12-dienoylglycerol + Glycerol 3-phosphate -> H+ + CMP + Phosphatidylglycerophosphate (dioctadec-9-12-dienoyl, n-C18_2)  (cytosol)

17. phosphatidylglycerol phosphate phosphatase (n-C18_2) (PGPP182_9_12)
   H2O + Phosphatidylglycerophosphate (dioctadec-9-12-dienoyl, n-C18_2) -> Phosphate + Phosphatidylglycerol (dioctadec-9-12-dienoyl, n-C18_2)  (cytosol)

18. stearoyl-CoA desaturase (delta-15 desaturase) (DES_15)
   2 H+ + O2 + linoleoyl-ACP (n-C18_2ACP) + 2 Reduced ferredoxin -> 2 H2O + 2 Oxidized ferredoxin + A-lineloyl-ACP (n-C18_3ACP)  (cytosol)

19. glycerol-3-phosphate acyltransferase (C18_3) (G3PAT183_9_12_15)
   A-lineloyl-ACP (n-C18_3ACP) + Glycerol 3-phosphate -> acyl carrier protein + 1-octadec-9-12-15-trienoyl-sn-glycerol 3-phosphate  (cytosol)

20. 1-octadec-enoyl-sn-glycerol 3-phosphate O-acyltransferase (n-C18_3) (AGPAT183_9_12_15)
   A-lineloyl-ACP (n-C18_3ACP) + 1-octadec-9-12-15-trienoyl-sn-glycerol 3-phosphate -> acyl carrier protein + 1,2-dioctadec-9-12-15-trienoyl-sn-glycerol 3-phosphate  (cytosol)

21. CDP-diacylglycerol synthetase (n-C18_3) (DASYN183_9_12_15)
   H+ + 1,2-dioctadec-9-12-15-trienoyl-sn-glycerol 3-phosphate + CTP -> Diphosphate + CDP-1,2-dioctadec-9-12-15-trienoylglycerol  (cytosol)

22. Phosphatidylglycerol synthase (n-C18_3) (PGSA183_9_12_15)
   CDP-1,2-dioctadec-9-12-15-trienoylglycerol + Glycerol 3-phosphate -> H+ + CMP + Phosphatidylglycerophosphate (dioctadec-9-12-15-trienoyl, n-C18_3)  (cytosol)

23. phosphatidylglycerol phosphate phosphatase (n-C18_3) (PGPP183_9_12_15)
   H2O + Phosphatidylglycerophosphate (dioctadec-9-12-15-trienoyl, n-C18_3) -> Phosphate + Phosphatidylglycerol (dioctadec-9-12-15-trienoyl, n-C18_3)  (cytosol)

24. stearoyl-CoA desaturase (delta-6 desaturase) (DES_6)
   2 H+ + O2 + 2 Reduced ferredoxin + A-lineloyl-ACP (n-C18_3ACP) -> 2 H2O + OctadecatetraenoilACP + 2 Oxidized ferredoxin  (cytosol)

25. glycerol-3-phosphate acyltransferase (C18_3) (G3PAT183_6_9_12)
   OctadecatetraenoilACP + Glycerol 3-phosphate -> acyl carrier protein + 1-octadec-6-9-12-15-tetraenoyl-sn-glycerol 3-phosphate  (cytosol)

26. 1-octadec-enoyl-sn-glycerol 3-phosphate O-acyltransferase (n-C18_4) (AGPAT184_6_9_12_15)
   1-octadec-6-9-12-15-tetraenoyl-sn-glycerol 3-phosphate + OctadecatetraenoilACP -> acyl carrier protein + 1,2-dioctadec-6-9-12-15-tetraenoyl-sn-glycerol 3-phosphate  (cytosol)

27. CDP-diacylglycerol synthetase (n-C18_4) (DASYN184_6_9_12_15)
   H+ + 1,2-dioctadec-6-9-12-15-tetraenoyl-sn-glycerol 3-phosphate + CTP -> Diphosphate + CDP-1,2-dioctadec-6-9-12-15-tetraenoylglycerol  (cytosol)

28. Phosphatidylglycerol synthase (n-C18_4) (PGSA184_6_9_12_15)
   CDP-1,2-dioctadec-6-9-12-15-tetraenoylglycerol + Glycerol 3-phosphate -> H+ + CMP + Phosphatidylglycerophosphate (dioctadec-6-9-12-15-tetraenoyl, n-C18_4)  (cytosol)

29. phosphatidylglycerol phosphate phosphatase (n-C18_4) (PGPP184_6_9_12_15)
   H2O + Phosphatidylglycerophosphate (dioctadec-6-9-12-15-tetraenoyl, n-C18_4) -> Phosphate + Phosphatidylglycerol (dioctadec-6-9-12-15-tetraenoyl, n-C18_4)  (cytosol)

30. glycerol-3-phosphate acyltransferase (C18_2) (G3PAT182_9_12)
   linoleoyl-ACP (n-C18_2ACP) + Glycerol 3-phosphate -> acyl carrier protein + 1-octadec-9-12-dienoyl-sn-glycerol 3-phosphate  (cytosol)